One subsystem of Mycoplasmoidaceae_MAG_03__testmultiplegenomes_RAST_fbamodel_SEED_model (TheMEMOLab/SalmonMicrobialGenomeAtlas_SMGA), a genome-scale metabolic model of an organism or community that the file does not name: 110 reactions and 17 genes.
The model file names no subsystems; reactions are grouped by the subsystem or pathway that their identifiers have in BiGG, VMH, KEGG or MetaCyc, so a group may be only a fragment of its pathway.

- H2O [cytosol_0] + ATP [cytosol_0] + Phosphate [extracellular_0] → ADP [cytosol_0] + 2 Phosphate [cytosol_0] + H+ [cytosol_0]. phosphate transporting ATPase (EC 3.6.3.27, 3.A.1.7.-, 7.3.2.1), encoded by (Mycoplasmoidaceae_MAG_03__testmultiplegenomes.RAST.CDS.148 and Mycoplasmoidaceae_MAG_03__testmultiplegenomes.RAST.CDS.148) or Mycoplasmoidaceae_MAG_03__testmultiplegenomes.RAST.CDS.147 or Mycoplasmoidaceae_MAG_03__testmultiplegenomes.RAST.CDS.573 or Mycoplasmoidaceae_MAG_03__testmultiplegenomes.RAST.CDS.643 or Mycoplasmoidaceae_MAG_03__testmultiplegenomes.RAST.CDS.147.
- D-Glucose [extracellular_0] + Phosphoenolpyruvate [cytosol_0] → Pyruvate [cytosol_0] + D-glucose-6-phosphate [cytosol_0]. D glucose transport via PEP Pyr PTS, encoded by Mycoplasmoidaceae_MAG_03__testmultiplegenomes.RAST.CDS.522 or Mycoplasmoidaceae_MAG_03__testmultiplegenomes.RAST.CDS.525 or Mycoplasmoidaceae_MAG_03__testmultiplegenomes.RAST.CDS.524 or Mycoplasmoidaceae_MAG_03__testmultiplegenomes.RAST.CDS.523.
- Phosphoenolpyruvate [cytosol_0] + Salicin [extracellular_0] ⇌ Pyruvate [cytosol_0] + Salicin-6P [cytosol_0]. salicin transport via PEP:Pyr PTS, encoded by Mycoplasmoidaceae_MAG_03__testmultiplegenomes.RAST.CDS.525 or Mycoplasmoidaceae_MAG_03__testmultiplegenomes.RAST.CDS.522 or Mycoplasmoidaceae_MAG_03__testmultiplegenomes.RAST.CDS.524 or Mycoplasmoidaceae_MAG_03__testmultiplegenomes.RAST.CDS.523.
- Phosphoenolpyruvate [cytosol_0] + GLUM [extracellular_0] ⇌ Pyruvate [cytosol_0] + D-Glucosamine phosphate [cytosol_0]. D-glucosamine transport via PEP:Pyr PTS, encoded by Mycoplasmoidaceae_MAG_03__testmultiplegenomes.RAST.CDS.523 or Mycoplasmoidaceae_MAG_03__testmultiplegenomes.RAST.CDS.524 or Mycoplasmoidaceae_MAG_03__testmultiplegenomes.RAST.CDS.522 or Mycoplasmoidaceae_MAG_03__testmultiplegenomes.RAST.CDS.525.
- Phosphoenolpyruvate [cytosol_0] + D-Fructose [extracellular_0] ⇌ Pyruvate [cytosol_0] + D-fructose-1-phosphate [cytosol_0]. D-fructose transport via PEP:Pyr PTS, encoded by Mycoplasmoidaceae_MAG_03__testmultiplegenomes.RAST.CDS.196 or (Mycoplasmoidaceae_MAG_03__testmultiplegenomes.RAST.CDS.523 or Mycoplasmoidaceae_MAG_03__testmultiplegenomes.RAST.CDS.522 or Mycoplasmoidaceae_MAG_03__testmultiplegenomes.RAST.CDS.525 or Mycoplasmoidaceae_MAG_03__testmultiplegenomes.RAST.CDS.524) or Mycoplasmoidaceae_MAG_03__testmultiplegenomes.RAST.CDS.196 or Mycoplasmoidaceae_MAG_03__testmultiplegenomes.RAST.CDS.196.
- Phosphoenolpyruvate [cytosol_0] + D-Mannitol [extracellular_0] ⇌ Pyruvate [cytosol_0] + D-mannitol-1-phosphate [cytosol_0]. mannitol transport via PEP:Pyr PTS, encoded by Mycoplasmoidaceae_MAG_03__testmultiplegenomes.RAST.CDS.523 or Mycoplasmoidaceae_MAG_03__testmultiplegenomes.RAST.CDS.525 or Mycoplasmoidaceae_MAG_03__testmultiplegenomes.RAST.CDS.522 or Mycoplasmoidaceae_MAG_03__testmultiplegenomes.RAST.CDS.524.
- Phosphoenolpyruvate [cytosol_0] + Maltose [extracellular_0] ⇌ Pyruvate [cytosol_0] + maltose-6-phosphate [cytosol_0]. maltose transport via PEP:Pyr PTS, encoded by Mycoplasmoidaceae_MAG_03__testmultiplegenomes.RAST.CDS.523 or Mycoplasmoidaceae_MAG_03__testmultiplegenomes.RAST.CDS.522 or Mycoplasmoidaceae_MAG_03__testmultiplegenomes.RAST.CDS.525 or Mycoplasmoidaceae_MAG_03__testmultiplegenomes.RAST.CDS.524.
- Phosphoenolpyruvate [cytosol_0] + Sucrose [extracellular_0] ⇌ Pyruvate [cytosol_0] + 6-Phosphosucrose [cytosol_0]. sucrose transport via PEP:Pyr PTS, encoded by Mycoplasmoidaceae_MAG_03__testmultiplegenomes.RAST.CDS.525 or Mycoplasmoidaceae_MAG_03__testmultiplegenomes.RAST.CDS.522 or Mycoplasmoidaceae_MAG_03__testmultiplegenomes.RAST.CDS.524 or Mycoplasmoidaceae_MAG_03__testmultiplegenomes.RAST.CDS.523.
- Phosphoenolpyruvate [cytosol_0] + Dulcose [extracellular_0] ⇌ Pyruvate [cytosol_0] + Galactitol 1-phosphate [cytosol_0]. Galactitol transport via PEP:Pyr PTS, encoded by Mycoplasmoidaceae_MAG_03__testmultiplegenomes.RAST.CDS.523 or Mycoplasmoidaceae_MAG_03__testmultiplegenomes.RAST.CDS.522 or Mycoplasmoidaceae_MAG_03__testmultiplegenomes.RAST.CDS.525 or Mycoplasmoidaceae_MAG_03__testmultiplegenomes.RAST.CDS.524.
- Phosphoenolpyruvate [cytosol_0] + N-Acetyl-D-glucosamine [extracellular_0] ⇌ Pyruvate [cytosol_0] + N-Acetyl-D-glucosamine 6-phosphate [cytosol_0]. N-Acetyl-D-glucosamine transport via PEP:Pyr PTS, encoded by Mycoplasmoidaceae_MAG_03__testmultiplegenomes.RAST.CDS.523 or Mycoplasmoidaceae_MAG_03__testmultiplegenomes.RAST.CDS.524 or Mycoplasmoidaceae_MAG_03__testmultiplegenomes.RAST.CDS.525 or Mycoplasmoidaceae_MAG_03__testmultiplegenomes.RAST.CDS.522.
- Phosphoenolpyruvate [cytosol_0] + Ursin [extracellular_0] ⇌ Pyruvate [cytosol_0] + Arbutin-6P [cytosol_0]. arbutin transport via PEP:Pyr PTS, encoded by Mycoplasmoidaceae_MAG_03__testmultiplegenomes.RAST.CDS.523 or Mycoplasmoidaceae_MAG_03__testmultiplegenomes.RAST.CDS.524 or Mycoplasmoidaceae_MAG_03__testmultiplegenomes.RAST.CDS.525 or Mycoplasmoidaceae_MAG_03__testmultiplegenomes.RAST.CDS.522.
- Phosphoenolpyruvate [cytosol_0] + Sorbitol [extracellular_0] ⇌ Pyruvate [cytosol_0] + Sorbitol 6-phosphate [cytosol_0]. D-sorbitol transport via PEP:Pyr PTS (periplasm), encoded by Mycoplasmoidaceae_MAG_03__testmultiplegenomes.RAST.CDS.524 or Mycoplasmoidaceae_MAG_03__testmultiplegenomes.RAST.CDS.522 or Mycoplasmoidaceae_MAG_03__testmultiplegenomes.RAST.CDS.525 or Mycoplasmoidaceae_MAG_03__testmultiplegenomes.RAST.CDS.523.
- Phosphoenolpyruvate [cytosol_0] + D-Mannose [extracellular_0] ⇌ Pyruvate [cytosol_0] + D-mannose-6-phosphate [cytosol_0]. D-mannose transport via PEP:Pyr PTS, encoded by Mycoplasmoidaceae_MAG_03__testmultiplegenomes.RAST.CDS.523 or Mycoplasmoidaceae_MAG_03__testmultiplegenomes.RAST.CDS.524 or Mycoplasmoidaceae_MAG_03__testmultiplegenomes.RAST.CDS.525 or Mycoplasmoidaceae_MAG_03__testmultiplegenomes.RAST.CDS.522.
- Phosphoenolpyruvate [cytosol_0] + TRHL [extracellular_0] ⇌ Pyruvate [cytosol_0] + Trehalose 6-phosphate [cytosol_0]. trehalose transport via PEP:Pyr PTS, encoded by Mycoplasmoidaceae_MAG_03__testmultiplegenomes.RAST.CDS.524 or Mycoplasmoidaceae_MAG_03__testmultiplegenomes.RAST.CDS.525 or Mycoplasmoidaceae_MAG_03__testmultiplegenomes.RAST.CDS.522 or Mycoplasmoidaceae_MAG_03__testmultiplegenomes.RAST.CDS.523.
- Phosphoenolpyruvate [cytosol_0] + CELB [extracellular_0] ⇌ Pyruvate [cytosol_0] + cellobiose 6-phoshate [cytosol_0]. cellobiose transport via PEP:Pyr PTS, encoded by Mycoplasmoidaceae_MAG_03__testmultiplegenomes.RAST.CDS.98 or Mycoplasmoidaceae_MAG_03__testmultiplegenomes.RAST.CDS.97.
- O2 [extracellular_0] → O2 [cytosol_0]. O2 transport via diffusion, encoded by unknown gene.
- CO2 [extracellular_0] ⇌ CO2 [cytosol_0]. CO2 transporter via diffusion, encoded by unknown gene.
- Methane [extracellular_0] ⇌ Methane [cytosol_0]. Methane Transport, encoded by unknown gene.
- H2 [cytosol_0] ⇌ H2 [extracellular_0]. hydrogen transport via diffusion (extracellular to periplasm), encoded by unknown gene.
- H2O [extracellular_0] ⇌ H2O [cytosol_0]. H2Ot5, encoded by unknown gene.
- Acetate [cytosol_0] + H+ [cytosol_0] → Acetate [extracellular_0] + H+ [extracellular_0]. acetate reversible transport via proton symport (EC 2.A.1.13.-), encoded by unknown gene.
- 4.5 H+ [cytosol_0] + NADH [cytosol_0] + Ubiquinone-8 [cytosol_0] → NAD [cytosol_0] + 3.5 H+ [extracellular_0] + Ubiquinol-8 [cytosol_0]. NADH dehydrogenase (ubiquinone-8 & 3.5 protons) (EC 1.6.5.3), encoded by unknown gene.
- H2O [cytosol_0] + ATP [cytosol_0] + Pb [cytosol_0] → ADP [cytosol_0] + Phosphate [cytosol_0] + H+ [cytosol_0] + Pb [extracellular_0]. Lead (Pb+2) ABC transporter, encoded by Mycoplasmoidaceae_MAG_03__testmultiplegenomes.RAST.CDS.599.
- H2O [cytosol_0] + ATP [cytosol_0] + L-alanylglycine [extracellular_0] → ADP [cytosol_0] + Phosphate [cytosol_0] + H+ [cytosol_0] + L-alanylglycine [cytosol_0]. oligopeptide transporting ATPase (EC 3.6.3.23, 3.A.1.5.-), encoded by Mycoplasmoidaceae_MAG_03__testmultiplegenomes.RAST.CDS.467.
- H2O [cytosol_0] + ATP [cytosol_0] + ala-L-Thr-L [extracellular_0] → ADP [cytosol_0] + Phosphate [cytosol_0] + H+ [cytosol_0] + ala-L-Thr-L [cytosol_0]. Dipeptide transport via ABC system (ala-thr) (EC 3.A.1.5.-), encoded by Mycoplasmoidaceae_MAG_03__testmultiplegenomes.RAST.CDS.467.
- H2O [cytosol_0] + ATP [cytosol_0] + ala-L-glu-L [extracellular_0] → ADP [cytosol_0] + Phosphate [cytosol_0] + H+ [cytosol_0] + ala-L-glu-L [cytosol_0]. Dipeptide transport via ABC system (ala-glu) (EC 3.A.1.5.-), encoded by Mycoplasmoidaceae_MAG_03__testmultiplegenomes.RAST.CDS.467.
- H2O [cytosol_0] + ATP [cytosol_0] + Cd2+ [cytosol_0] → ADP [cytosol_0] + Phosphate [cytosol_0] + H+ [cytosol_0] + Cd2+ [extracellular_0]. Cadmium translocating P type ATPase (EC 3.6.3.3, 3.6.3.46, 3.A.3.-.-), encoded by Mycoplasmoidaceae_MAG_03__testmultiplegenomes.RAST.CDS.599.
- H2O [cytosol_0] + ATP [cytosol_0] + Cys-Gly [extracellular_0] → ADP [cytosol_0] + Phosphate [cytosol_0] + H+ [cytosol_0] + Cys-Gly [cytosol_0]. oligopeptide transporting ATPase (EC 3.6.3.23, 3.A.1.5.-), encoded by Mycoplasmoidaceae_MAG_03__testmultiplegenomes.RAST.CDS.467.
- H2O [cytosol_0] + ATP [cytosol_0] + Gly-Met [extracellular_0] → ADP [cytosol_0] + Phosphate [cytosol_0] + H+ [cytosol_0] + Gly-Met [cytosol_0]. oligopeptide transporting ATPase (EC 3.6.3.23, 3.A.1.5.-), encoded by Mycoplasmoidaceae_MAG_03__testmultiplegenomes.RAST.CDS.467.
- 0.5 O2 [cytosol_0] + 2.5 H+ [cytosol_0] + Ubiquinol-8 [cytosol_0] → H2O [cytosol_0] + 2.5 H+ [extracellular_0] + Ubiquinone-8 [cytosol_0]. cytochrome oxidase bo3 (ubiquinol-8: 2.5 protons), encoded by Mycoplasmoidaceae_MAG_03__testmultiplegenomes.RAST.CDS.264.
- H2O [cytosol_0] + ATP [cytosol_0] + ala-L-asp-L [extracellular_0] → ADP [cytosol_0] + Phosphate [cytosol_0] + H+ [cytosol_0] + ala-L-asp-L [cytosol_0]. oligopeptide transporting ATPase (EC 3.6.3.23, 3.A.1.5.-), encoded by Mycoplasmoidaceae_MAG_03__testmultiplegenomes.RAST.CDS.467.
- H2O [cytosol_0] + ATP [cytosol_0] + Gly-Phe [extracellular_0] → ADP [cytosol_0] + Phosphate [cytosol_0] + H+ [cytosol_0] + Gly-Phe [cytosol_0]. Gly-Phe ABC transporters (EC 3.A.1.5.-), encoded by Mycoplasmoidaceae_MAG_03__testmultiplegenomes.RAST.CDS.467.
- H2O [cytosol_0] + ATP [cytosol_0] + Gly-Cys [extracellular_0] → ADP [cytosol_0] + Phosphate [cytosol_0] + H+ [cytosol_0] + Gly-Cys [cytosol_0]. Gly-Cys ABC transporters (EC 3.A.1.5.-), encoded by Mycoplasmoidaceae_MAG_03__testmultiplegenomes.RAST.CDS.495 or Mycoplasmoidaceae_MAG_03__testmultiplegenomes.RAST.CDS.467 or (Mycoplasmoidaceae_MAG_03__testmultiplegenomes.RAST.CDS.494 or Mycoplasmoidaceae_MAG_03__testmultiplegenomes.RAST.CDS.493).
- H2O [cytosol_0] + ATP [cytosol_0] + Gly-Gln [extracellular_0] → ADP [cytosol_0] + Phosphate [cytosol_0] + H+ [cytosol_0] + Gly-Gln [cytosol_0]. oligopeptide transporting ATPase (EC 3.6.3.23, 3.A.1.5.-), encoded by Mycoplasmoidaceae_MAG_03__testmultiplegenomes.RAST.CDS.467.
- H2O [cytosol_0] + ATP [cytosol_0] + Mg [extracellular_0] → ADP [cytosol_0] + Phosphate [cytosol_0] + H+ [cytosol_0] + Mg [cytosol_0]. Mg2 plus importing ATPase (EC 3.6.3.2, 7.2.2.m), encoded by unknown gene.
- H2O [cytosol_0] + ATP [cytosol_0] + Gly-Tyr [extracellular_0] → ADP [cytosol_0] + Phosphate [cytosol_0] + H+ [cytosol_0] + Gly-Tyr [cytosol_0]. Gly-Try ABC transporters (EC 3.A.1.5.-), encoded by Mycoplasmoidaceae_MAG_03__testmultiplegenomes.RAST.CDS.467.
- H2O [cytosol_0] + ATP [cytosol_0] + fe3 [extracellular_0] → ADP [cytosol_0] + Phosphate [cytosol_0] + H+ [cytosol_0] + fe3 [cytosol_0]. ATP phosphohydrolase ferric ion transporting (EC 3.6.3.30, 7.2.2.e), encoded by unknown gene.
- H2O [cytosol_0] + ATP [cytosol_0] + Hg2+ [cytosol_0] → ADP [cytosol_0] + Phosphate [cytosol_0] + H+ [cytosol_0] + Hg2+ [extracellular_0]. Mercury (Hg+2) ABC transporter (periplasm), encoded by Mycoplasmoidaceae_MAG_03__testmultiplegenomes.RAST.CDS.599.
- H2O [cytosol_0] + ATP [cytosol_0] + Ala-Leu [extracellular_0] → ADP [cytosol_0] + Phosphate [cytosol_0] + H+ [cytosol_0] + Ala-Leu [cytosol_0]. oligopeptide transporting ATPase (EC 3.6.3.23, 3.A.1.5.-), encoded by Mycoplasmoidaceae_MAG_03__testmultiplegenomes.RAST.CDS.467.
- H2O [cytosol_0] + ATP [cytosol_0] + gly-asp-L [extracellular_0] → ADP [cytosol_0] + Phosphate [cytosol_0] + H+ [cytosol_0] + gly-asp-L [cytosol_0]. oligopeptide transporting ATPase (EC 3.6.3.23), encoded by Mycoplasmoidaceae_MAG_03__testmultiplegenomes.RAST.CDS.467.
- H2O [cytosol_0] + ATP [cytosol_0] + gly-pro-L [extracellular_0] → ADP [cytosol_0] + Phosphate [cytosol_0] + H+ [cytosol_0] + gly-pro-L [cytosol_0]. Dipeptide transport via ABC system (gly-pro-L) (EC 3.A.1.5.-), encoded by Mycoplasmoidaceae_MAG_03__testmultiplegenomes.RAST.CDS.467.
- H2O [cytosol_0] + ATP [cytosol_0] + Gly-Leu [extracellular_0] → ADP [cytosol_0] + Phosphate [cytosol_0] + H+ [cytosol_0] + Gly-Leu [cytosol_0]. Gly-Leu ABC transporters (EC 3.A.1.5.-), encoded by Mycoplasmoidaceae_MAG_03__testmultiplegenomes.RAST.CDS.467.
- H2O [cytosol_0] + ATP [cytosol_0] + gly-glu-L [extracellular_0] → ADP [cytosol_0] + Phosphate [cytosol_0] + H+ [cytosol_0] + gly-glu-L [cytosol_0]. Dipeptide transport via ABC system (gly-glu), encoded by Mycoplasmoidaceae_MAG_03__testmultiplegenomes.RAST.CDS.467.
- H2O [cytosol_0] + ATP [cytosol_0] + Ala-Gln [extracellular_0] → ADP [cytosol_0] + Phosphate [cytosol_0] + H+ [cytosol_0] + Ala-Gln [cytosol_0]. oligopeptide transporting ATPase (EC 3.6.3.23, 3.A.1.5.-), encoded by Mycoplasmoidaceae_MAG_03__testmultiplegenomes.RAST.CDS.467.
- H2O [cytosol_0] + ATP [cytosol_0] + met-L-ala-L [extracellular_0] → ADP [cytosol_0] + Phosphate [cytosol_0] + H+ [cytosol_0] + met-L-ala-L [cytosol_0]. Dipeptide transport via ABC system (met-ala) (EC 3.A.1.5.-), encoded by Mycoplasmoidaceae_MAG_03__testmultiplegenomes.RAST.CDS.467.
- H2O [cytosol_0] + ATP [cytosol_0] + gly-asn-L [extracellular_0] → ADP [cytosol_0] + Phosphate [cytosol_0] + H+ [cytosol_0] + gly-asn-L [cytosol_0]. Dipeptide transport via ABC system (gly-asn) (EC 3.A.1.5.-), encoded by Mycoplasmoidaceae_MAG_03__testmultiplegenomes.RAST.CDS.467.
- Methanol [extracellular_0] ⇌ Methanol [cytosol_0]. Methanol diffusion, encoded by unknown gene.
- H2O [cytosol_0] + ATP [cytosol_0] + Ala-His [extracellular_0] → ADP [cytosol_0] + Phosphate [cytosol_0] + H+ [cytosol_0] + Ala-His [cytosol_0]. oligopeptide transporting ATPase (EC 3.6.3.23, 3.A.1.5.-), encoded by Mycoplasmoidaceae_MAG_03__testmultiplegenomes.RAST.CDS.467.
- Spermidine [cytosol_0] + H+ [extracellular_0] ⇌ Spermidine [extracellular_0] + H+ [cytosol_0]. spermidine transport in via proton antiport, encoded by unknown gene.
- H+ [extracellular_0] + L-Alanine [extracellular_0] ⇌ L-Alanine [cytosol_0] + H+ [cytosol_0]. L-alanine transport in via proton symport, encoded by unknown gene.
- H+ [extracellular_0] + L-Serine [extracellular_0] ⇌ H+ [cytosol_0] + L-Serine [cytosol_0]. SERt2 (EC 2.A.42.-.-), encoded by unknown gene.
- PAN [extracellular_0] + H+ [extracellular_0] ⇌ H+ [cytosol_0] + PAN [cytosol_0]. Pantothenate reversible transport via proton symport, encoded by unknown gene.
- L-Threonine [extracellular_0] + H+ [extracellular_0] ⇌ H+ [cytosol_0] + L-Threonine [cytosol_0]. THRt2, encoded by unknown gene.
- ATP [cytosol_0] + H2O [cytosol_0] + Heme [extracellular_0] ⇌ Heme [cytosol_0] + Phosphate [cytosol_0] + ADP [cytosol_0] + H+ [cytosol_0]. Heme transport via ABC system, encoded by unknown gene.
- Niacin [extracellular_0] ⇌ Niacin [cytosol_0]. Nicotinate transport Plasma membrane, encoded by unknown gene.
- L-Isoleucine [extracellular_0] + H+ [extracellular_0] ⇌ L-Isoleucine [cytosol_0] + H+ [cytosol_0]. Branched chain amino acid:H+ symporter (Isoleucine), encoded by unknown gene.
- H+ [extracellular_0] + L-Histidine [extracellular_0] ⇌ H+ [cytosol_0] + L-Histidine [cytosol_0]. HISt2, encoded by unknown gene.
- H+ [extracellular_0] + L-Lysine [cytosol_0] ⇌ H+ [cytosol_0] + L-Lysine [extracellular_0]. L lysine transport out via proton antiport reversible, encoded by unknown gene.
- Glycine [extracellular_0] + H+ [extracellular_0] ⇌ H+ [cytosol_0] + Glycine [cytosol_0]. glycine transport in/out via proton symport (EC 2.A.3.1.-), encoded by unknown gene.
- H+ [extracellular_0] + L-Tyrosine [extracellular_0] ⇌ L-Tyrosine [cytosol_0] + H+ [cytosol_0]. TYRt6 (EC 2.A.3.1.-), encoded by unknown gene.
- H+ [extracellular_0] + L-Tryptophan [extracellular_0] ⇌ L-Tryptophan [cytosol_0] + H+ [cytosol_0]. L-tryptophan transport in via proton symport (EC 2.A.3.1.-), encoded by unknown gene.
- L-Methionine [extracellular_0] + H+ [extracellular_0] ⇌ H+ [cytosol_0] + L-Methionine [cytosol_0]. L-methionine reversible transport via proton symport, encoded by unknown gene.
- L-Valine [extracellular_0] + H+ [extracellular_0] ⇌ H+ [cytosol_0] + L-Valine [cytosol_0]. L-valine transport in via proton symport, encoded by unknown gene.
- H+ [extracellular_0] + L-Cysteine [extracellular_0] ⇌ H+ [cytosol_0] + L-Cysteine [cytosol_0]. L-cysteine reversible transport via proton symport, encoded by unknown gene.
- H+ [extracellular_0] + S-Adenosyl-L-methionine [extracellular_0] ⇌ S-Adenosyl-L-methionine [cytosol_0] + H+ [cytosol_0]. S adenosylmethionine permease SAM3, encoded by unknown gene.
- H+ [extracellular_0] + L-Aspartate [extracellular_0] ⇌ L-Aspartate [cytosol_0] + H+ [cytosol_0]. Aspartate-H+ symport, encoded by unknown gene.
- L-Glutamine [extracellular_0] + H+ [extracellular_0] ⇌ L-Glutamine [cytosol_0] + H+ [cytosol_0]. L-glutamine reversible transport via proton symport, encoded by unknown gene.
- L-Asparagine [extracellular_0] + H+ [extracellular_0] ⇌ H+ [cytosol_0] + L-Asparagine [cytosol_0]. L-asparagine transport in via proton symport, encoded by unknown gene.
- Pyridoxal [extracellular_0] ⇌ Pyridoxal [cytosol_0]. Pyridoxal transport, encoded by unknown gene.
- H+ [extracellular_0] + Folate [extracellular_0] ⇌ Folate [cytosol_0] + H+ [cytosol_0]. folate transport via proton simport, encoded by unknown gene.
- L-Phenylalanine [extracellular_0] + H+ [extracellular_0] ⇌ H+ [cytosol_0] + L-Phenylalanine [cytosol_0]. PHEt6 (EC 2.A.3.1.-), encoded by unknown gene.
- H+ [extracellular_0] + Thiamin [extracellular_0] ⇌ H+ [cytosol_0] + Thiamin [cytosol_0]. Thiamine transporter, encoded by unknown gene.
- H+ [extracellular_0] + Riboflavin [extracellular_0] ⇌ H+ [cytosol_0] + Riboflavin [cytosol_0]. riboflavin transport in via proton symport, encoded by unknown gene.
- Cbl [extracellular_0] + H2O [cytosol_0] + ATP [cytosol_0] ⇌ ADP [cytosol_0] + H+ [cytosol_0] + Cbl [cytosol_0] + Phosphate [cytosol_0]. Cob(1)alamin transport via ABC system (periplasm) (EC 3.6.3.33), encoded by unknown gene.
- H+ [extracellular_0] + L-Leucine [extracellular_0] ⇌ L-Leucine [cytosol_0] + H+ [cytosol_0]. Branched chain amino acid:H+ symporter (Leucine), encoded by unknown gene.
- Putrescine [extracellular_0] + H+ [extracellular_0] ⇌ H+ [cytosol_0] + Putrescine [cytosol_0]. Transport of putrescine extracellular, encoded by unknown gene.
- H+ [extracellular_0] + L-Arginine [extracellular_0] ⇌ L-Arginine [cytosol_0] + H+ [cytosol_0]. ARGt2, encoded by unknown gene.
- H+ [extracellular_0] + BIOT [extracellular_0] ⇌ BIOT [cytosol_0] + H+ [cytosol_0]. Biotin uptake, encoded by unknown gene.
- L-Proline [extracellular_0] + H+ [extracellular_0] ⇌ H+ [cytosol_0] + L-Proline [cytosol_0]. L-proline transport in via proton symport, encoded by unknown gene.
- H+ [extracellular_0] + L-Glutamate [extracellular_0] ⇌ L-Glutamate [cytosol_0] + H+ [cytosol_0]. GLUt2, encoded by unknown gene.
- meso-2,6-Diaminopimelate [extracellular_0] + ATP [cytosol_0] + H2O [cytosol_0] → ADP [cytosol_0] + H+ [cytosol_0] + meso-2,6-Diaminopimelate [cytosol_0] + Phosphate [cytosol_0]. M-diaminopimelic acid ABC transport (periplasm) (EC 7.4.2.-), encoded by unknown gene.
- CoA [extracellular_0] → CoA [cytosol_0]. CoA transporter, encoded by unknown gene.
- H+ [extracellular_0] + Mn2+ [extracellular_0] → Mn2+ [cytosol_0] + H+ [cytosol_0]. manganese transport in via proton symport (EC 2.A.55.-.-), encoded by unknown gene.
- ATP [cytosol_0] + BET [extracellular_0] + H2O [cytosol_0] → Phosphate [cytosol_0] + H+ [cytosol_0] + BET [cytosol_0] + ADP [cytosol_0]. Glycine betaine transport via ABC system (EC 3.A.1.12.-), encoded by unknown gene.
- D-Arabinose [extracellular_0] → D-Arabinose [cytosol_0]. Transport of arabinose low affinity extracellular, encoded by unknown gene.
- H+ [cytosol_0] + 2 Cl- [extracellular_0] → 2 Cl- [cytosol_0] + H+ [extracellular_0]. Chlorideproton antiport, encoded by unknown gene.
- H+ [extracellular_0] + Chorismate [extracellular_0] → Chorismate [cytosol_0] + H+ [cytosol_0]. chorismate transport in/out via proton symport, encoded by unknown gene.
- Sulfate [extracellular_0] + H+ [extracellular_0] → Sulfate [cytosol_0] + H+ [cytosol_0]. sulfate transport in via proton symport (EC 2.A.53.-.-), encoded by unknown gene.
- ATP [cytosol_0] + H2O [cytosol_0] + Ala-Ala [extracellular_0] → ADP [cytosol_0] + H+ [cytosol_0] + Ala-Ala [cytosol_0] + Phosphate [cytosol_0]. D-alanyl-D-alanine (DalaDala) transport via ABC system (periplasm) (EC 3.6.3.23), encoded by unknown gene.
- NH3 [cytosol_0] + K+ [extracellular_0] → K+ [cytosol_0] + NH3 [extracellular_0]. ammonium transport out via K+ antiport, encoded by unknown gene.
- Ca2+ [extracellular_0] + H+ [cytosol_0] → H+ [extracellular_0] + Ca2+ [cytosol_0]. calcium transport in/out via proton antiporter (EC 2.A.19.-.-), encoded by unknown gene.
- 2-Demethylmenaquinol 8 [cytosol_0] + NAD [cytosol_0] + 2.8 H+ [extracellular_0] → 3.8 H+ [cytosol_0] + 2-Demethylmenaquinone 8 [cytosol_0] + NADH [cytosol_0]. NADH dehydrogenase (demethylmenaquinone-8 & 2.8 protons) (EC 1.6.5.3), encoded by unknown gene.
- ddca [extracellular_0] → ddca [cytosol_0]. Fatty acid (dodecanoate) transport via facilitated irreversible diffusion (extracellular to periplasm), encoded by unknown gene.
- GTP [extracellular_0] → GTP [cytosol_0]. GTP transport via diffusion (extracellular to periplasm), encoded by unknown gene.
- 1,2-Diacyl-sn-glycerol dioctadecanoyl [extracellular_0] → 1,2-Diacyl-sn-glycerol dioctadecanoyl [cytosol_0]. 1,2 diacylglycerol transport via flipping (periplasm to cytoplasm, n-C18:0), encoded by unknown gene.
- H2O [cytosol_0] + Zn2+ [extracellular_0] + ATP [cytosol_0] → Zn2+ [cytosol_0] + Phosphate [cytosol_0] + ADP [cytosol_0] + H+ [cytosol_0]. zinc transport via ABC system (EC 3.A.1.15.-, 7.2.2.s), encoded by unknown gene.
- H+ [extracellular_0] + 5-Aminolevulinate [extracellular_0] → 5-Aminolevulinate [cytosol_0] + H+ [cytosol_0]. GABA specific permease, encoded by unknown gene.
- Co2+ [extracellular_0] + H+ [cytosol_0] → H+ [extracellular_0] + Co2+ [cytosol_0]. cobalt (Co+2) transport out via proton antiport (periplasm), encoded by unknown gene.
- 4-Hydroxybenzoate [extracellular_0] + H+ [extracellular_0] → H+ [cytosol_0] + 4-Hydroxybenzoate [cytosol_0]. 4-Hydroxybenzoate transport via proton symport, encoded by unknown gene.
- PPi [cytosol_0] + H+ [cytosol_0] → H+ [extracellular_0] + PPi [extracellular_0]. phosphate ABC transporter permease protein, encoded by unknown gene.
- TTP [extracellular_0] → TTP [cytosol_0]. dTTP reversible uniport, encoded by unknown gene.
- H+ [extracellular_0] + Myristic acid [extracellular_0] → H+ [cytosol_0] + Myristic acid [cytosol_0]. Tetradecanoate transport via proton symport, encoded by unknown gene.
- UMP [extracellular_0] + H+ [extracellular_0] → UMP [cytosol_0] + H+ [cytosol_0]. UMP transport in via proton symport, encoded by unknown gene.
- H+ [extracellular_0] + AMP [extracellular_0] → AMP [cytosol_0] + H+ [cytosol_0]. AMP transport in/out via proton symport, encoded by unknown gene.
- NADP [extracellular_0] → NADP [cytosol_0]. NADP transporter, encoded by unknown gene.
- H2O [cytosol_0] + ATP [cytosol_0] + Cu2+ [cytosol_0] → ADP [cytosol_0] + Phosphate [cytosol_0] + Cu2+ [extracellular_0] + H+ [cytosol_0]. Copper transporting ATPase (EC 3.6.3.-, 3.6.3.4, 3.A.3.-.-), encoded by Mycoplasmoidaceae_MAG_03__testmultiplegenomes.RAST.CDS.599.
- H2O [cytosol_0] + ATP [cytosol_0] + Cu2+ [extracellular_0] → ADP [cytosol_0] + Phosphate [cytosol_0] + Cu2+ [cytosol_0] + H+ [cytosol_0]. Copper transport via ABC system, encoded by Mycoplasmoidaceae_MAG_03__testmultiplegenomes.RAST.CDS.599.
- 6 H+ [cytosol_0] + 0.5 O2 [cytosol_0] + Cytochrome-C-red [cytosol_0] → Cytochrome-C-ox [cytosol_0] + H2O [cytosol_0] + 4 H+ [extracellular_0]. cytochrome-c oxidase (2 protons translocated), encoded by unknown gene.
- 2 Cytochrome-C-ox [cytosol_0] + 3 H+ [cytosol_0] + Formate [cytosol_0] → CO2 [cytosol_0] + H+ [extracellular_0] + 2 Cytochrome-C-red [cytosol_0]. sul00010_c0, encoded by unknown gene.
- Ubiquinol-8 [cytosol_0] + 2 Cytochrome-C-ox [cytosol_0] → 2 Cytochrome-C-red [cytosol_0] + 2 H+ [extracellular_0] + Ubiquinone-8 [cytosol_0]. cytochrome-c reductase (ubiquinol: 2 protons), encoded by unknown gene.

Subsystem: Transport